C_beijerinckii_791 (DriesClose/Validation-PaRMMoSaHN): pyruvate fermentation to acetone
Organism: an organism or community that the file does not name
7 reactions and 12 genes.

reaction | equation | compartment | EC | gene rule | PMID
Butanoyl-CoA:acetoacetate CoA-transferase | Butyryl-CoA + Acetoacetate <-> Acetoacetyl-CoA + Butyrate | cytosol | 2.8.3.9 | (HFBJIN_13680 or HFBJIN_15120 or HFBJIN_19625) and (HFBJIN_13685 or HFBJIN_15125 or HFBJIN_19620) | -
Acetyl-CoA:acetyl-CoA C-acetyltransferase | 2 Acetyl-CoA <-> CoA + Acetoacetyl-CoA | cytosol | 2.3.1.16, 2.3.1.9 | HFBJIN_02335 or HFBJIN_18645 | -
Acetoacetate carboxy-lyase (acetone-forming) | H+ + Acetoacetate -> CO2 + Acetone | cytosol | 4.1.1.4 | HFBJIN_19630 | -
butanoyl-CoA:acetyl-CoA C-butanoyltransferase | Acetyl-CoA + Butyryl-CoA <-> CoA + 3-Oxohexanoyl-CoA | cytosol | 2.3.1.9, 2.3.1.16 | HFBJIN_02335 or HFBJIN_18645 | -
pyruvate ferredoxin oxidoreductase | H+ + CO2 + Acetyl-CoA + 2 Reducedferredoxin <-> Pyruvate + CoA + 2 Oxidizedferredoxin | cytosol | 1.2.7.1, 1.2.7.2 | HFBJIN_07865 | -
PDH2 | 2 H+ + Pyruvate + CoA + FMN -> CO2 + Acetyl-CoA + FMNH2 | cytosol | 1.2.7.1, 1.2.7.2 | HFBJIN_07865 | -
2-oxobutanoate:ferredoxin 2-oxidoreductase (CoA-propionylating) | CoA + 2-Oxobutyrate + 2 Oxidizedferredoxin -> H+ + CO2 + Propionyl-CoA + 2 Reducedferredoxin | cytosol | 1.2.7.1, 1.2.7.2 | HFBJIN_10270 or HFBJIN_19340 | -